Lactobacillus salivarius strain L21 (Tjmoutinho/Lactobacillus): Pantothenate and CoA biosynthesis
Organism: Ligilactobacillus salivarius
11 reactions and 6 genes.
The model file names no subsystems; reactions are grouped by the subsystem or pathway that their identifiers have in BiGG, VMH, KEGG or MetaCyc, so a group may be only a fragment of its pathway.

- ATP + PAN <-> ADP + H+ + 4-phosphopantothenate in the cytosol. ATP:pantothenate 4'-phosphotransferase (EC 2.7.1.33), encoded by 1624__SBML_DOT3SBML_DOT__peg_._1274 or 1624__SBML_DOT3SBML_DOT__peg_._1274.
- CTP + L-Cysteine + 4-phosphopantothenate -> PPi + CMP + 2 H+ + (R)-4'-Phosphopantothenoyl-L-cysteine in the cytosol. (R)-4'-Phosphopantothenate:L-cysteine ligase (EC 6.3.2.5), encoded by 1624__SBML_DOT3SBML_DOT__peg_._364.
- ATP + N-Pantothenoylcysteine <-> ADP + H+ + (R)-4'-Phosphopantothenoyl-L-cysteine in the cytosol. ATP:pantothenate 4'-phosphotransferase (EC 2.7.1.33), encoded by 1624__SBML_DOT3SBML_DOT__peg_._1274.
- H+ + (R)-4'-Phosphopantothenoyl-L-cysteine -> CO2 + Phosphopantetheine in the cytosol. N-[(R)-4'-Phosphopantothenoyl]-L-cysteine carboxy-lyase (EC 4.1.1.36), encoded by 1624__SBML_DOT3SBML_DOT__peg_._364 and 1624__SBML_DOT3SBML_DOT__peg_._364.
- ATP + Phosphopantetheine <-> PPi + Dephospho-CoA in the cytosol. ATP:pantetheine-4'-phosphate adenylyltransferase (EC 2.7.7.3), encoded by 1624__SBML_DOT3SBML_DOT__peg_._415.
- ATP + Dephospho-CoA -> ADP + CoA + H+ in the cytosol. ATP:dephospho-CoA 3'-phosphotransferase (EC 2.7.1.24), encoded by 1624__SBML_DOT3SBML_DOT__peg_._120.
- ATP + Pantetheine <-> ADP + H+ + Phosphopantetheine in the cytosol. ATP:pantothenate 4'-phosphotransferase (EC 2.7.1.33, 2.7.1.34), encoded by 1624__SBML_DOT3SBML_DOT__peg_._1274.
- ATP + L-Cysteine + 4-phosphopantothenate -> PPi + AMP + 2 H+ + (R)-4'-Phosphopantothenoyl-L-cysteine in the cytosol. (R)-4'-Phosphopantothenate:L-cysteine ligase (EC 6.3.2.5, 6.3.2.51), encoded by 1624__SBML_DOT3SBML_DOT__peg_._364.
- NADP + Pantoate <-> NADPH + H+ + 2-Dehydropantoate in the cytosol. (R)-Pantoate:NADP+ 2-oxidoreductase (EC 1.1.1.169), encoded by 1624__SBML_DOT3SBML_DOT__peg_._1077 or 1624__SBML_DOT3SBML_DOT__peg_._1077.
- H2O + 3-Methyl-2-oxobutanoate + 5-10-Methylenetetrahydrofolate <-> Tetrahydrofolate + 2-Dehydropantoate in the cytosol. 5,10-Methylenetetrahydrofolate:3-methyl-2-oxobutanoate hydroxymethyltransferase (EC 2.1.2.11), encoded by 1624__SBML_DOT3SBML_DOT__peg_._424.
- CoA + apo-ACP -> Adenosine 3-5-bisphosphate + ACP in the cytosol. CoA:apo-[acyl-carrier-protein] pantetheinephosphotransferase (EC 2.7.8.-, 2.7.8.7), no gene assigned.

Genes: 1624__SBML_DOT3SBML_DOT__peg_._364, 1624__SBML_DOT3SBML_DOT__peg_._120, 1624__SBML_DOT3SBML_DOT__peg_._415, 1624__SBML_DOT3SBML_DOT__peg_._1274, 1624__SBML_DOT3SBML_DOT__peg_._1077, 1624__SBML_DOT3SBML_DOT__peg_._424